GEM-MIT1002_RAST_SEED_model (C-CoMP-STC/GEM-mit1002): Benzoate degradation
Organism: Alteromonas macleodii
6 reactions and 7 genes.
The model file names no subsystems; reactions are grouped by the subsystem or pathway that their identifiers have in BiGG, VMH, KEGG or MetaCyc, so a group may be only a fragment of its pathway.

1. Catechol:oxygen 2,3-oxidoreductase(decyclizing), EC 1.13.11.2
   O2 + Catechol → H+ + 2-Hydroxymuconic semialdehyde  (cytosol_0)
   Genes: MIT1002_02094

2. 2,3-dihydroxybenzenesulfonate 2,3-dioxygenase, EC 1.13.11.2
   H2O + O2 + 3-Sulfocatechol → 2 H+ + Sulfite + 2-Hydroxymuconate  (cytosol_0)
   Genes: MIT1002_02094

3. 4-oxalocrotonate tautomerase, EC 5.3.2.-, 5.3.2.6
   2-Hydroxymuconate → 4-Oxalocrotonate  (cytosol_0)
   Genes: MIT1002_02101

4. rxn03871, EC 3.1.2.-
   H2O + 2-Oxocyclohexane-1-carbonyl-CoA ⇌ 2 H+ + Pimeloyl-CoA  (cytosol_0)
   Genes: MIT1002_03419

5. 4-Carboxymethylbut-3-en-4-olide enol-lactonohydrolase, EC 3.1.1.24
   H2O + 3-oxoadipate-enol-lactone → H+ + 3-Oxoadipate  (cytosol_0)
   Genes: MIT1002_00238 or MIT1002_03878

6. Succinyl-CoA:3-oxoadipate CoA-transferase, EC 2.8.3.6
   5 H+ + Succinyl-CoA + 3-Oxoadipate ⇌ Succinate + 3-Oxoadipyl-CoA  (cytosol_0)
   Genes: MIT1002_02001 or MIT1002_02000